output_orthofinder_from_IAI1 (PaulineGHG/aucomana): L-arabinose degradation I
Organism: an organism or community that the file does not name
3 reactions and 5 genes.

reaction | equation | compartment | EC | gene rule | PMID
ARABISOM-RXN: L-arabinose isomerase | L-Arabinose <=> L-ribulose | cytosol | - | CP000802_1_0066 | -
RXN0-5116: L-ribulokinase | L-ribulose + ATP => H+ + L-ribulose 5-phosphate + ADP | cytosol | - | CP000802_1_0067 | -
RIBULPEPIM-RXN: L-ribulose 5-phosphate 4-epimerase | L-ribulose 5-phosphate <=> D-xylulose 5-phosphate | cytosol | - | (CP000802_1_0065) or (CP000802_1_3790) or (CP000802_1_4441) | -